Path2Models BMID000000141385: D-Arginine and D-ornithine metabolism
Organism: Campylobacter fetus subsp. fetus (strain 82-40)
3 reactions and 1 gene.
The model assigns no subsystems; reactions are grouped by the KEGG pathway of their KEGG reaction, so a group may be only a fragment of its pathway. Arrows are two-way because the pipeline did not curate directions.

1. D-Arginine:2-oxoglutarate aminotransferase, EC 2.6.1.21
   D-argininium(1+) + a 2-oxocarboxylate <-> 5-guanidino-2-oxopentanoate + a D-amino acid  (intracellular)
   Genes: CFF8240_0563

2. D-Ornithine:2-oxoglutarate aminotransferase, EC 2.6.1.21
   D-ornithinium(1+) + a 2-oxocarboxylate <-> 5-amino-2-oxopentanoic acid zwitterion + a D-amino acid  (intracellular)
   Genes: CFF8240_0563

3. D-Ornithine:oxygen oxidoreductase (deaminating), EC 1.4.3.3
   NH4(+) + 5-amino-2-oxopentanoic acid zwitterion + hydrogen peroxide <-> D-ornithinium(1+) + H2O + dioxygen  (intracellular)
   Genes: CFF8240_0563